MALME_3M (SysBioChalmers/EnzymeConstrained_humanModels): Carnitine shuttle (mitochondrial)
Organism: Homo sapiens
109 reactions and 5 genes.

1. HMR_0161, EC 2.3.1.7
   CoA + O-butanoylcarnitine <=> butyryl-CoA + L-carnitine  (mitochondria)
   Genes: CRAT or CPT2
   Evidence: PMID 12133002, 4475632, 5810070

2. HMR_0160
   L-carnitine [cytosol] + O-butanoylcarnitine [mitochondria] <=> L-carnitine [mitochondria] + O-butanoylcarnitine [cytosol]
   Genes: SLC25A20
   Evidence: PMID 14598172, 18406340, 6361812, 8132483, 1735445, 1988962, 2351134, 2355017, 7892212

3. HMR_0162
   L-carnitine [mitochondria] + L-octanoylcarnitine [cytosol] <=> L-carnitine [cytosol] + L-octanoylcarnitine [mitochondria]
   Genes: SLC25A20
   Evidence: PMID 14598172, 18406340, 6361812, 8132483, 1735445, 1988962, 2351134, 2355017, 7892212

4. HMR_2596
   L-carnitine [cytosol] + O-propanoylcarnitine [mitochondria] <=> L-carnitine [mitochondria] + O-propanoylcarnitine [cytosol]
   Genes: SLC25A20 or SLC25A29
   Evidence: PMID 14598172, 18406340, 6361812, 8132483, 1735445, 1988962, 2351134, 2355017, 7892212

5. HMR_0163, EC 2.3.1.137
   CoA + L-octanoylcarnitine <=> L-carnitine + octanoyl-CoA  (mitochondria)
   Genes: CROT
   Evidence: PMID 1735445, 1988962, 2355017, 6361812, 7892212

6. HMR_2592
   L-carnitine [mitochondria] + O-acetylcarnitine [cytosol] => L-carnitine [cytosol] + O-acetylcarnitine [mitochondria]
   Genes: SLC25A20 or SLC25A29
   Evidence: PMID 14598172, 18406340, 6361812, 8132483, 1735445, 1988962, 2351134, 2355017, 7892212

7. HMR 2603
   dodecanoylcarnitine [mitochondria] + L-carnitine [cytosol] <=> dodecanoylcarnitine [cytosol] + L-carnitine [mitochondria]
   Genes: SLC25A20 or SLC25A29

8. HMR_2593, EC 2.3.1.7
   CoA + O-acetylcarnitine <=> acetyl-CoA + L-carnitine  (mitochondria)
   Genes: CRAT or CPT2
   Evidence: PMID 14598172, 2351134, 6361812, 8132483

9. HMR_2598, EC 2.3.1.7
   CoA + O-propanoylcarnitine <=> L-carnitine + propanoyl-CoA  (mitochondria)
   Genes: CRAT or CPT2
   Evidence: PMID 12133002, 4475632, 5810070

10. HMR_2600
   L-carnitine [mitochondria] + malonyl-carnitin [cytosol] => L-carnitine [cytosol] + malonyl-carnitin [mitochondria]
   Genes: SLC25A20 or SLC25A29
   Evidence: PMID 14598172, 18406340, 6361812, 8132483, 1735445, 1988962, 2351134, 2355017, 7892212

11. HMR_2606
   L-carnitine [cytosol] + tridecanoylcarnitine [mitochondria] <=> L-carnitine [mitochondria] + tridecanoylcarnitine [cytosol]
   Genes: SLC25A20 or SLC25A29

12. HMR_2601, EC 2.3.1.7
   CoA + malonyl-carnitin <=> L-carnitine + malonyl-CoA  (mitochondria)
   Genes: CRAT or CPT2
   Evidence: PMID 1735445, 1988962, 2355017, 6361812, 7892212

13. Carnitine O-Acetyltransferase, EC 2.3.1.7
   CoA + dodecanoylcarnitine <=> lauroyl-CoA + L-carnitine  (mitochondria)
   Genes: CRAT or CPT2

14. HMR_2607, EC 2.3.1.7
   CoA + tridecanoylcarnitine <=> L-carnitine + tridecanoyl-CoA  (mitochondria)
   Genes: CRAT or CPT2

15. HMR 2609
   L-carnitine [cytosol] + tetradecanoylcarnitine [mitochondria] <=> L-carnitine [mitochondria] + tetradecanoylcarnitine [cytosol]
   Genes: SLC25A20 or SLC25A29

16. Carnitine O-Acetyltransferase, EC 2.3.1.7
   CoA + tetradecanoylcarnitine <=> L-carnitine + myristoyl-CoA  (mitochondria)
   Genes: CRAT or CPT2

17. HMR_2612
   L-carnitine [cytosol] + tetradecenoylcarnitine(5) [mitochondria] <=> L-carnitine [mitochondria] + tetradecenoylcarnitine(5) [cytosol]
   Genes: SLC25A20 or SLC25A29

18. Carnitine O-Acetyltransferase, EC 2.3.1.7
   (9E)-tetradecenoyl-CoA + L-carnitine <=> CoA + tetradecenoylcarnitine(5)  (mitochondria)
   Genes: CRAT or CPT2

19. HMR_2616
   L-carnitine [cytosol] + tetradecenoylcarnitine(7) [mitochondria] <=> L-carnitine [mitochondria] + tetradecenoylcarnitine(7) [cytosol]
   Genes: SLC25A20 or SLC25A29

20. HMR_2618, EC 2.3.1.7
   (7Z)-tetradecenoyl-CoA + L-carnitine <=> CoA + tetradecenoylcarnitine(7)  (mitochondria)
   Genes: CRAT or CPT2

21. HMR 2621
   L-carnitine [cytosol] + tetradecenoylcarnitine(9) [mitochondria] <=> L-carnitine [mitochondria] + tetradecenoylcarnitine(9) [cytosol]
   Genes: SLC25A20 or SLC25A29

22. Carnitine O-Acetyltransferase, EC 2.3.1.7
   5-tetradecenoyl-CoA + L-carnitine <=> CoA + tetradecenoylcarnitine(9)  (mitochondria)
   Genes: CRAT or CPT2

23. HMR 2624
   L-carnitine [cytosol] + pentadecanoylcarnitine [mitochondria] <=> L-carnitine [mitochondria] + pentadecanoylcarnitine [cytosol]
   Genes: SLC25A20 or SLC25A29

24. HMR_2625, EC 2.3.1.7
   CoA + pentadecanoylcarnitine <=> L-carnitine + pentadecanoyl-CoA  (mitochondria)
   Genes: CRAT or CPT2

25. HMR_2629
   L-carnitine [cytosol] + L-palmitoylcarnitine [mitochondria] <=> L-carnitine [mitochondria] + L-palmitoylcarnitine [cytosol]
   Genes: SLC25A20 or SLC25A29
   Evidence: PMID 14598172, 18406340, 6361812, 8132483, 1735445, 1988962, 2351134, 2355017, 7892212, 9399886

26. HMR_2630, EC 2.3.1.7
   CoA + L-palmitoylcarnitine <=> L-carnitine + palmitoyl-CoA  (mitochondria)
   Genes: CRAT or CPT2
   Evidence: PMID 1735445, 1988962, 2355017, 6361812, 7892212, 7711730

27. HMR 2634
   hexadecenoylcarnitine(9) [mitochondria] + L-carnitine [cytosol] <=> hexadecenoylcarnitine(9) [cytosol] + L-carnitine [mitochondria]
   Genes: SLC25A20 or SLC25A29

28. Carnitine O-Acetyltransferase, EC 2.3.1.7
   7-hexadecenoyl-CoA + L-carnitine <=> CoA + hexadecenoylcarnitine(9)  (mitochondria)
   Genes: CRAT or CPT2

29. HMR_2638
   L-carnitine [cytosol] + palmitoleoyl-carnitine [mitochondria] <=> L-carnitine [mitochondria] + palmitoleoyl-carnitine [cytosol]
   Genes: SLC25A20 or SLC25A29
   Evidence: PMID 14598172, 18406340, 6361812, 8132483, 1735445, 1988962, 2351134, 2355017, 7892212

30. HMR_2640, EC 2.3.1.7
   CoA + palmitoleoyl-carnitine <=> L-carnitine + palmitoleoyl-CoA  (mitochondria)
   Genes: CRAT or CPT2
   Evidence: PMID 1735445, 1988962, 2355017, 6361812, 7892212

31. HMR 2644
   heptadecanoylcarnitine [mitochondria] + L-carnitine [cytosol] <=> heptadecanoylcarnitine [cytosol] + L-carnitine [mitochondria]
   Genes: SLC25A20 or SLC25A29

32. HMR_2646, EC 2.3.1.7
   CoA + heptadecanoylcarnitine <=> heptadecanoyl-CoA + L-carnitine  (mitochondria)
   Genes: CRAT or CPT2

33. HMR 2649
   heptadecenoylcarnitine(7) [mitochondria] + L-carnitine [cytosol] <=> heptadecenoylcarnitine(7) [cytosol] + L-carnitine [mitochondria]
   Genes: SLC25A20 or SLC25A29

34. Carnitine O-Acetyltransferase, EC 2.3.1.7
   (10Z)-heptadecenoyl-CoA + L-carnitine <=> CoA + heptadecenoylcarnitine(7)  (mitochondria)
   Genes: CRAT or CPT2

35. HMR 2652
   heptadecenoylcarnitine(8) [mitochondria] + L-carnitine [cytosol] <=> heptadecenoylcarnitine(8) [cytosol] + L-carnitine [mitochondria]
   Genes: SLC25A20 or SLC25A29

36. Carnitine O-Acetyltransferase, EC 2.3.1.7
   9-heptadecenoyl-CoA + L-carnitine <=> CoA + heptadecenoylcarnitine(8)  (mitochondria)
   Genes: CRAT or CPT2

37. HMR_2655
   L-carnitine [cytosol] + stearoylcarnitine [mitochondria] <=> L-carnitine [mitochondria] + stearoylcarnitine [cytosol]
   Genes: SLC25A20 or SLC25A29

38. HMR_2656, EC 2.3.1.7
   CoA + stearoylcarnitine <=> L-carnitine + stearoyl-CoA  (mitochondria)
   Genes: CRAT or CPT2

39. HMR_2658
   L-carnitine [cytosol] + octadecenoylcarnitine(5) [mitochondria] <=> L-carnitine [mitochondria] + octadecenoylcarnitine(5) [cytosol]
   Genes: SLC25A20 or SLC25A29

40. Carnitine O-Acetyltransferase, EC 2.3.1.7
   (13Z)-octadecenoyl-CoA + L-carnitine <=> CoA + octadecenoylcarnitine(5)  (mitochondria)
   Genes: CRAT or CPT2

41. HMR 2661
   L-carnitine [cytosol] + octadecenoylcarnitine(7) [mitochondria] <=> L-carnitine [mitochondria] + octadecenoylcarnitine(7) [cytosol]
   Genes: SLC25A20 or SLC25A29

42. HMR_2662, EC 2.3.1.7
   CoA + octadecenoylcarnitine(7) <=> cis-vaccenoyl-CoA + L-carnitine  (mitochondria)
   Genes: CRAT or CPT2

43. HMR_2664
   L-carnitine [cytosol] + L-oleoylcarnitine [mitochondria] <=> L-carnitine [mitochondria] + L-oleoylcarnitine [cytosol]
   Genes: SLC25A20 or SLC25A29
   Evidence: PMID 14598172, 18406340, 6361812, 8132483, 1735445, 1988962, 2351134, 2355017, 7892212

44. HMR_2665, EC 2.3.1.7
   CoA + L-oleoylcarnitine <=> L-carnitine + oleoyl-CoA  (mitochondria)
   Genes: CRAT or CPT2
   Evidence: PMID 1735445, 1988962, 2355017, 6361812, 7892212

45. HMR 2667
   (9E)-octadecenoylcarnitine [cytosol] + L-carnitine [mitochondria] <=> (9E)-octadecenoylcarnitine [mitochondria] + L-carnitine [cytosol]
   Genes: SLC25A20 or SLC25A29

46. Carnitine O-Acetyltransferase, EC 2.3.1.7
   (9E)-octadecenoyl-CoA + L-carnitine <=> (9E)-octadecenoylcarnitine + CoA  (mitochondria)
   Genes: CRAT or CPT2

47. HMR 2670
   L-carnitine [cytosol] + octadecenoylcarnitine(11) [mitochondria] <=> L-carnitine [mitochondria] + octadecenoylcarnitine(11) [cytosol]
   Genes: SLC25A20 or SLC25A29

48. Carnitine O-Acetyltransferase, EC 2.3.1.7
   (7Z)-octadecenoyl-CoA + L-carnitine <=> CoA + octadecenoylcarnitine(11)  (mitochondria)
   Genes: CRAT or CPT2

49. HMR 2673
   (6Z,9Z)-octadecadienoylcarnitine [cytosol] + L-carnitine [mitochondria] <=> (6Z,9Z)-octadecadienoylcarnitine [mitochondria] + L-carnitine [cytosol]
   Genes: SLC25A20 or SLC25A29

50. HMR_2674, EC 2.3.1.7
   (6Z,9Z)-octadecadienoyl-CoA + L-carnitine <=> (6Z,9Z)-octadecadienoylcarnitine + CoA  (mitochondria)
   Genes: CRAT or CPT2

51. HMR 2676
   L-carnitine [cytosol] + nonadecanoylcarnitine [mitochondria] <=> L-carnitine [mitochondria] + nonadecanoylcarnitine [cytosol]
   Genes: SLC25A20 or SLC25A29

52. Carnitine O-Acetyltransferase, EC 2.3.1.7
   CoA + nonadecanoylcarnitine <=> L-carnitine + nonadecanoyl-CoA  (mitochondria)
   Genes: CRAT or CPT2

53. HMR 2679
   eicosanoylcarnitine [mitochondria] + L-carnitine [cytosol] <=> eicosanoylcarnitine [cytosol] + L-carnitine [mitochondria]
   Genes: SLC25A20 or SLC25A29

54. HMR_2680, EC 2.3.1.7
   CoA + eicosanoylcarnitine <=> eicosanoyl-CoA + L-carnitine  (mitochondria)
   Genes: CRAT or CPT2

55. HMR 2682
   eicosenoylcarnitine(7) [mitochondria] + L-carnitine [cytosol] <=> eicosenoylcarnitine(7) [cytosol] + L-carnitine [mitochondria]
   Genes: SLC25A20 or SLC25A29

56. Carnitine O-Acetyltransferase, EC 2.3.1.7
   (13Z)-eicosenoyl-CoA + L-carnitine <=> CoA + eicosenoylcarnitine(7)  (mitochondria)
   Genes: CRAT or CPT2

57. HMR 2685
   eicosenoylcarnitine(9) [mitochondria] + L-carnitine [cytosol] <=> eicosenoylcarnitine(9) [cytosol] + L-carnitine [mitochondria]
   Genes: SLC25A20 or SLC25A29

58. Carnitine O-Acetyltransferase, EC 2.3.1.7
   (11Z)-eicosenoyl-CoA + L-carnitine <=> CoA + eicosenoylcarnitine(9)  (mitochondria)
   Genes: CRAT or CPT2

59. HMR 2688
   eicosenoylcarnitine(11) [mitochondria] + L-carnitine [cytosol] <=> eicosenoylcarnitine(11) [cytosol] + L-carnitine [mitochondria]
   Genes: SLC25A20 or SLC25A29

60. Carnitine O-Acetyltransferase, EC 2.3.1.7
   9-eicosenoyl-CoA + L-carnitine <=> CoA + eicosenoylcarnitine(11)  (mitochondria)
   Genes: CRAT or CPT2

61. HMR 2691
   (8Z,11Z)-eicosadienoylcarnitine [cytosol] + L-carnitine [mitochondria] <=> (8Z,11Z)-eicosadienoylcarnitine [mitochondria] + L-carnitine [cytosol]
   Genes: SLC25A20 or SLC25A29

62. Carnitine O-Acetyltransferase, EC 2.3.1.7
   (8Z,11Z)-eicosadienoyl-CoA + L-carnitine <=> (8Z,11Z)-eicosadienoylcarnitine + CoA  (mitochondria)
   Genes: CRAT or CPT2

63. HMR 2695
   (5Z,8Z,11Z)-eicosatrienoylcarnitine [cytosol] + L-carnitine [mitochondria] <=> (5Z,8Z,11Z)-eicosatrienoylcarnitine [mitochondria] + L-carnitine [cytosol]
   Genes: SLC25A20 or SLC25A29

64. Carnitine O-Acetyltransferase, EC 2.3.1.7
   (5Z,8Z,11Z)-eicosatrienoyl-CoA + L-carnitine <=> (5Z,8Z,11Z)-eicosatrienoylcarnitine + CoA  (mitochondria)
   Genes: CRAT or CPT2

65. HMR 2700
   heneicosanoylcarnitine [mitochondria] + L-carnitine [cytosol] <=> heneicosanoylcarnitine [cytosol] + L-carnitine [mitochondria]
   Genes: SLC25A20 or SLC25A29

66. Carnitine O-Acetyltransferase, EC 2.3.1.7
   CoA + heneicosanoylcarnitine <=> heneicosanoyl-CoA + L-carnitine  (mitochondria)
   Genes: CRAT or CPT2

67. HMR 2703
   docosanoylcarnitine [mitochondria] + L-carnitine [cytosol] <=> docosanoylcarnitine [cytosol] + L-carnitine [mitochondria]
   Genes: SLC25A20 or SLC25A29

68. Carnitine O-Acetyltransferase, EC 2.3.1.7
   CoA + docosanoylcarnitine <=> docosanoyl-CoA + L-carnitine  (mitochondria)
   Genes: CRAT or CPT2

69. HMR 2706
   docosenoylcarnitine [mitochondria] + L-carnitine [cytosol] <=> docosenoylcarnitine [cytosol] + L-carnitine [mitochondria]
   Genes: SLC25A20 or SLC25A29

70. Carnitine O-Acetyltransferase, EC 2.3.1.7
   (13Z)-docosenoyl-CoA + L-carnitine <=> CoA + docosenoylcarnitine  (mitochondria)
   Genes: CRAT or CPT2

71. HMR 2709
   docosenoylcarnitine(11) [mitochondria] + L-carnitine [cytosol] <=> docosenoylcarnitine(11) [cytosol] + L-carnitine [mitochondria]
   Genes: SLC25A20 or SLC25A29

72. Carnitine O-Acetyltransferase, EC 2.3.1.7
   (11Z)-docosenoyl-CoA + L-carnitine <=> CoA + docosenoylcarnitine(11)  (mitochondria)
   Genes: CRAT or CPT2

73. HMR 2712
   L-carnitine [cytosol] + octadecatrienoylcarnitine [mitochondria] <=> L-carnitine [mitochondria] + octadecatrienoylcarnitine [cytosol]
   Genes: SLC25A20 or SLC25A29

74. Carnitine O-Acetyltransferase, EC 2.3.1.7
   CoA + octadecatrienoylcarnitine <=> L-carnitine + linolenoyl-CoA  (mitochondria)
   Genes: CRAT or CPT2

75. HMR 2715
   (6Z,9Z,12Z,15Z)-octadecatetraenoylcarnitine [cytosol] + L-carnitine [mitochondria] <=> (6Z,9Z,12Z,15Z)-octadecatetraenoylcarnitine [mitochondria] + L-carnitine [cytosol]
   Genes: SLC25A20 or SLC25A29

76. HMR_2716, EC 2.3.1.7
   (6Z,9Z,12Z,15Z)-octadecatetraenoyl-CoA + L-carnitine <=> (6Z,9Z,12Z,15Z)-octadecatetraenoylcarnitine + CoA  (mitochondria)
   Genes: CRAT or CPT2

77. HMR 2718
   (8Z,11Z,14Z,17Z)-eicosatetraenoylcarnitine [cytosol] + L-carnitine [mitochondria] <=> (8Z,11Z,14Z,17Z)-eicosatetraenoylcarnitine [mitochondria] + L-carnitine [cytosol]
   Genes: SLC25A20 or SLC25A29

78. HMR_2719, EC 2.3.1.7
   (8Z,11Z,14Z,17Z)-eicosatetraenoyl-CoA + L-carnitine <=> (8Z,11Z,14Z,17Z)-eicosatetraenoylcarnitine + CoA  (mitochondria)
   Genes: CRAT or CPT2

79. HMR 2722
   (5Z,8Z,11Z,14Z,17Z)-eicosapentaenoylcarnitine [cytosol] + L-carnitine [mitochondria] <=> (5Z,8Z,11Z,14Z,17Z)-eicosapentaenoylcarnitine [mitochondria] + L-carnitine [cytosol]
   Genes: SLC25A20 or SLC25A29

80. HMR_2724, EC 2.3.1.7
   (5Z,8Z,11Z,14Z,17Z)-eicosapentaenoyl-CoA + L-carnitine <=> (5Z,8Z,11Z,14Z,17Z)-eicosapentaenoylcarnitine + CoA  (mitochondria)
   Genes: CRAT or CPT2

81. HMR 2727
   (7Z,10Z,13Z,16Z,19Z)-docosapentaenoylcarnitine [cytosol] + L-carnitine [mitochondria] <=> (7Z,10Z,13Z,16Z,19Z)-docosapentaenoylcarnitine [mitochondria] + L-carnitine [cytosol]
   Genes: SLC25A20 or SLC25A29

82. HMR_2729, EC 2.3.1.7
   (7Z,10Z,13Z,16Z,19Z)-docosapentaenoyl-CoA + L-carnitine <=> (7Z,10Z,13Z,16Z,19Z)-docosapentaenoylcarnitine + CoA  (mitochondria)
   Genes: CRAT or CPT2

83. HMR 2731
   docosahexaenoylcarnitine [mitochondria] + L-carnitine [cytosol] <=> docosahexaenoylcarnitine [cytosol] + L-carnitine [mitochondria]
   Genes: SLC25A20 or SLC25A29

84. HMR_2732, EC 2.3.1.7
   (4Z,7Z,10Z,13Z,16Z,19Z)-docosahexaenoyl-CoA + L-carnitine <=> CoA + docosahexaenoylcarnitine  (mitochondria)
   Genes: CRAT or CPT2

85. HMR 2734
   (11Z,14Z,17Z)-eicosatrienoylcarnitine [cytosol] + L-carnitine [mitochondria] <=> (11Z,14Z,17Z)-eicosatrienoylcarnitine [mitochondria] + L-carnitine [cytosol]
   Genes: SLC25A20 or SLC25A29

86. Carnitine O-Acetyltransferase, EC 2.3.1.7
   (11Z,14Z,17Z)-eicosatrienoyl-CoA + L-carnitine <=> (11Z,14Z,17Z)-eicosatrienoylcarnitine + CoA  (mitochondria)
   Genes: CRAT or CPT2

87. HMR 2737
   13,16,19-docosatrienoylcarnitine [cytosol] + L-carnitine [mitochondria] <=> 13,16,19-docosatrienoylcarnitine [mitochondria] + L-carnitine [cytosol]
   Genes: SLC25A20 or SLC25A29

88. Carnitine O-Acetyltransferase, EC 2.3.1.7
   13,16,19-docosatrienoyl-CoA + L-carnitine <=> 13,16,19-docosatrienoylcarnitine + CoA  (mitochondria)
   Genes: CRAT or CPT2

89. HMR 2740
   10,13,16,19-docosatetraenoylcarnitine [cytosol] + L-carnitine [mitochondria] <=> 10,13,16,19-docosatetraenoylcarnitine [mitochondria] + L-carnitine [cytosol]
   Genes: SLC25A20 or SLC25A29

90. Carnitine O-Acetyltransferase, EC 2.3.1.7
   10,13,16,19-docosatetraenoyl-CoA + L-carnitine <=> 10,13,16,19-docosatetraenoylcarnitine + CoA  (mitochondria)
   Genes: CRAT or CPT2

91. HMR_2744
   L-carnitine [cytosol] + linoleic-carnitine [mitochondria] <=> L-carnitine [mitochondria] + linoleic-carnitine [cytosol]
   Genes: SLC25A20 or SLC25A29

92. HMR_2748
   gamma-linolenoylcarnitine [mitochondria] + L-carnitine [cytosol] <=> gamma-linolenoylcarnitine [cytosol] + L-carnitine [mitochondria]
   Genes: SLC25A20 or SLC25A29

93. HMR_2750, EC 2.3.1.7
   CoA + gamma-linolenoylcarnitine <=> gamma-linolenoyl-CoA + L-carnitine  (mitochondria)
   Genes: CRAT or CPT2

94. HMR 2753
   eicosatrienoylcarnitine [mitochondria] + L-carnitine [cytosol] <=> eicosatrienoylcarnitine [cytosol] + L-carnitine [mitochondria]
   Genes: SLC25A20 or SLC25A29

95. HMR_2754, EC 2.3.1.7
   CoA + eicosatrienoylcarnitine <=> dihomo-gamma-linolenoyl-CoA + L-carnitine  (mitochondria)
   Genes: CRAT or CPT2

96. HMR 2757
   arachidonyl-carnitine [mitochondria] + L-carnitine [cytosol] <=> arachidonyl-carnitine [cytosol] + L-carnitine [mitochondria]
   Genes: SLC25A20 or SLC25A29

97. HMR_2758, EC 2.3.1.7
   arachidonyl-carnitine + CoA <=> arachidonyl-CoA + L-carnitine  (mitochondria)
   Genes: CRAT or CPT2

98. HMR 2760
   L-carnitine [cytosol] + ocosatetraenoylcarnitine [mitochondria] <=> L-carnitine [mitochondria] + ocosatetraenoylcarnitine [cytosol]
   Genes: SLC25A20 or SLC25A29

99. HMR_2761, EC 2.3.1.7
   (7Z,10Z,13Z,16Z)-docosatetraenoyl-CoA + L-carnitine <=> CoA + ocosatetraenoylcarnitine  (mitochondria)
   Genes: CRAT or CPT2

100. HMR 2764
   (4Z,7Z,10Z,13Z,16Z)-docosapentaenoylcarnitine [cytosol] + L-carnitine [mitochondria] <=> (4Z,7Z,10Z,13Z,16Z)-docosapentaenoylcarnitine [mitochondria] + L-carnitine [cytosol]
   Genes: SLC25A20 or SLC25A29

101. HMR_2766, EC 2.3.1.7
   (4Z,7Z,10Z,13Z,16Z)-docosapentaenoyl-CoA + L-carnitine <=> (4Z,7Z,10Z,13Z,16Z)-docosapentaenoylcarnitine + CoA  (mitochondria)
   Genes: CRAT or CPT2

102. HMR 2769
   eicosadienoylcarnitine [mitochondria] + L-carnitine [cytosol] <=> eicosadienoylcarnitine [cytosol] + L-carnitine [mitochondria]
   Genes: SLC25A20 or SLC25A29

103. Carnitine O-Acetyltransferase, EC 2.3.1.7
   (11Z,14Z)-eicosadienoyl-CoA + L-carnitine <=> CoA + eicosadienoylcarnitine  (mitochondria)
   Genes: CRAT or CPT2

104. HMR 2772
   (13Z,16Z)-docosadienoylcarnitine [cytosol] + L-carnitine [mitochondria] <=> (13Z,16Z)-docosadienoylcarnitine [mitochondria] + L-carnitine [cytosol]
   Genes: SLC25A20 or SLC25A29

105. Carnitine O-Acetyltransferase, EC 2.3.1.7
   (13Z,16Z)-docosadienoyl-CoA + L-carnitine <=> (13Z,16Z)-docosadienoylcarnitine + CoA + H+  (mitochondria)
   Genes: CRAT or CPT2

106. HMR 2775
   10,13,16-docosatrienoylcarnitine [cytosol] + L-carnitine [mitochondria] <=> 10,13,16-docosatrienoylcarnitine [mitochondria] + L-carnitine [cytosol]
   Genes: SLC25A20 or SLC25A29

107. Carnitine O-Acetyltransferase, EC 2.3.1.7
   10,13,16-docosatrienoyl-CoA + L-carnitine <=> 10,13,16-docosatrienoylcarnitine + CoA  (mitochondria)
   Genes: CRAT or CPT2

108. HMR_3519
   4(R),8-dimethyl-nonanoyl-CoA + L-carnitine <=> 4,8-dimethylnonanoylcarnitine + CoA  (mitochondria)

109. HMR_2745, EC 2.3.1.7
   CoA + linoleic-carnitine => L-carnitine + linoleoyl-CoA  (mitochondria)
   Genes: CRAT or CPT2